One subsystem of KBase model GCF_000279145.1, a genome-scale metabolic model of Melioribacter roseus P3M-2: 8 reactions and 7 genes.
The model file names no subsystems; reactions are grouped by the subsystem or pathway that their identifiers have in BiGG, VMH, KEGG or MetaCyc, so a group may be only a fragment of its pathway.

- NAD + L-Malate <=> NADH + Oxaloacetate + H+ in the cytosol. (S)-malate:NAD+ oxidoreductase (EC 1.1.1.299, 1.1.1.37), encoded by MROS_RS14655.
- H2O + Acetyl-CoA + Oxaloacetate => CoA + H+ + Citrate in the cytosol. acetyl-CoA:oxaloacetate C-acetyltransferase (thioester-hydrolysing) (EC 2.3.3.1, 2.3.3.16, 2.3.3.3), encoded by MROS_RS14520.
- Citrate <=> H2O + cis-Aconitate in the cytosol. citrate hydro-lyase (cis-aconitate-forming) (EC 4.2.1.3, 4.2.1.4), encoded by MROS_RS07770.
- Isocitrate <=> H2O + cis-Aconitate in the cytosol. isocitrate hydro-lyase (cis-aconitate-forming) (EC 4.2.1.3), encoded by MROS_RS07770.
- ATP + CoA + Succinate <=> ADP + Phosphate + Succinyl-CoA in the cytosol. Succinate:CoA ligase (ADP-forming) (EC 6.2.1.5), encoded by MROS_RS13955 and MROS_RS04375.
- L-Malate <=> H2O + Fumarate in the cytosol. (S)-malate hydro-lyase (fumarate-forming) (EC 4.2.1.2), encoded by MROS_RS00940.
- NADP + Isocitrate <=> NADPH + H+ + Oxalosuccinate in the cytosol. Isocitrate:NADP+ oxidoreductase (decarboxylating) (EC 1.1.1.42), encoded by MROS_RS07265.
- H+ + Oxalosuccinate => CO2 + 2-Oxoglutarate in the cytosol. oxalosuccinate carboxy-lyase (2-oxoglutarate-forming) (EC 1.1.1.42, 4.1.1.-), encoded by MROS_RS07265.

Genes: MROS_RS07265, MROS_RS14655, MROS_RS13955, MROS_RS04375, MROS_RS00940, MROS_RS07770, MROS_RS14520

Subsystem: Citrate cycle (TCA cycle)